1121102.3 (emmamglass/ProbioticsAndWomensHealth): Porphyrin and chlorophyll metabolism
Organism: Campylobacter ureolyticus DSM 20703
13 reactions and 23 genes.
The model file names no subsystems; reactions are grouped by the subsystem or pathway that their identifiers have in BiGG, VMH, KEGG or MetaCyc, so a group may be only a fragment of its pathway.
Gene identifiers with a prefix, such as pth:PTH_0951, appear to be sequence matches in KEGG and can belong to other species.

reaction | equation | compartment | EC | gene rule | PMID
S-Adenosyl-L-Methionine:Cobalt-Precorrin-5B (C1)-Methyltransferase | Cobalt-precorrin 5B + S-Adenosyl-L-methionine ⇌ Cobalt-precorrin 6 + S-Adenosyl-homocysteine + H+ | cytosol | 2.1.1.195 | pth:PTH_0951 or fpr:FP2_02770 or fpa:FPR_29210 or fpra:CG447_11805 | -
CobT | Dimethylbenzimidazole + Nicotinate ribonucleotide ⇌ alpha-Ribazole 5'-phosphate + H+ + Niacin | cytosol | 2.4.2.21 | bpl:BURPS1106A_1037 or bpsa:BBU_1201 | -
(S)-4-Amino-5-oxopentanoate 4,5-aminomutase | L-Glutamate1-semialdehyde ⇌ 5-Aminolevulinate | cytosol | 5.4.3.8 | cure:CUREO_1183 or ncn:BZZ01_15460 | -
5-Aminolevulinate hydro-lyase(adding 5-aminolevulinate and | 2 5-Aminolevulinate → 2 H2O + H+ + Porphobilinogen | cytosol | 4.2.1.24 | cure:CUREO_1296 | -
(4-[2-carboxyethyl]-3-[carboxymethyl]pyrrol-2-yl)methyltransferase (hydrolysing) | 4 Porphobilinogen + H2O → 4 NH3 + Hydroxymethylbilane | cytosol | 2.5.1.61, 4.3.1.8 | cure:CUREO_0644 | -
Hydroxymethylbilane hydro-lyase(cyclizing) | Hydroxymethylbilane ⇌ UroporphyrinogenIII + H2O | cytosol | 4.2.1.75 | cure:CUREO_0340 | -
Uroporphyrinogen Iii Decarboxylase | 4 H+ + UroporphyrinogenIII → 4 CO2 + CoproporphyrinogenIII | cytosol | 4.1.1.37 | cure:CUREO_0966 | -
Coproporphyrinogen-Iii:S-Adenosyl-L-Methionine Oxidoreductase(Decarboxylating) | CoproporphyrinogenIII + 2 S-Adenosyl-L-methionine ⇌ 2 L-Methionine + ProtoporphyrinogenIX + 2 5'-Deoxyadenosine + 2 CO2 | cytosol | 1.3.98.3, 1.3.99.22 | fmo:C4N19_07985 or ccoh:SAMEA4530647_0698 or cbla:CBLAS_0649 or cure:CUREO_1293 | -
Protoporphyrinogen Oxidase (Ppox) | 3 O2 + 2 ProtoporphyrinogenIX ⇌ 6 H2O + 2 Protoporphyrin | cytosol | 1.3.3.4 | cure:CUREO_0992 | -
Magnesium-protoporphyrin IX chelatase | Mg + Protoporphyrin + H2O + ATP ⇌ Mg-protoporphyrin IX + ADP + Phosphate + 3 H+ | cytosol | 6.6.1.1 | abri:DFR85_08545 or mel:Metbo_2273 or mka:MK0192 | -
FCLT | Fe2+ + Protoporphyrin ⇌ Heme + 2 H+ | cytosol | 4.99.1.1 | cure:CUREO_0589 | -
Anaerobic Cobalt Chelatase | Co2+ + Sirohydrochlorin ⇌ Cobalt-precorrin 2 + 2 H+ | cytosol | 4.99.1.3 | vbc:C5Q97_14600 or kal:KALB_1452 | -
RXN-10642 | UroporphyrinogenI + 4 H+ → CoproporphyrinogenI + 4 CO2 | cytosol | 4.1.1.37 | cure:CUREO_0966 | -

Genes: cure:CUREO_0340, abri:DFR85_08545, mel:Metbo_2273, mka:MK0192, fmo:C4N19_07985, ccoh:SAMEA4530647_0698, cbla:CBLAS_0649, cure:CUREO_1293, pth:PTH_0951, fpr:FP2_02770, fpa:FPR_29210, fpra:CG447_11805, cure:CUREO_0644, cure:CUREO_0589, bpl:BURPS1106A_1037, bpsa:BBU_1201, cure:CUREO_1183, ncn:BZZ01_15460, vbc:C5Q97_14600, kal:KALB_1452, cure:CUREO_1296, cure:CUREO_0966, cure:CUREO_0992